AGORA2 Aeromonas veronii AER39: genome-scale metabolic model of Aeromonas veronii AER39 (version 2.01)
AGORA2 reconstructs the metabolism of human-associated microbes: drafts from KBase/ModelSEED refined with the DEMETER pipeline (Heinken et al. 2023, PMID 36658342).

The model has 1979 reactions, 1894 metabolites and 1271 genes. Metabolites by compartment: cytosol 1590, extracellular space 152, periplasm 152.

Subsystems (reactions, genes):
- Transport, periplasmatic: 310, 0
- Glycerophospholipid metabolism: 195, 72
- Exchange/demand reaction: 167, 114
- Fatty acid synthesis: 115, 29
- Nucleotide interconversion: 84, 77
- Cell wall biosynthesis: 46, 35
- Valine, leucine, and isoleucine metabolism: 45, 55
- Glycolysis/gluconeogenesis: 35, 55
- Xenobiotics metabolism: 35, 41
- Arginine and proline metabolism: 33, 50
- Folate metabolism: 30, 37
- Lipopolysaccharide biosynthesis: 30, 26
- Flavonoid, isoflavonoid, and polyphenol metabolism: 29, 18
- Methionine and cysteine metabolism: 27, 36
- Reactions with no subsystem: 27, 19
- Ubiquinone and other terpenoid-quinone biosynthesis: 25, 20
- Pyruvate metabolism: 24, 52
- Citric acid cycle: 23, 35
- Glycine, serine, alanine, and threonine metabolism: 23, 44
- Pyrimidine synthesis: 23, 20
- NAD metabolism: 19, 26
- Terpenoid backbone biosynthesis: 19, 18
- Phenylalanine metabolism: 19, 32
- Fatty acid oxidation: 18, 20
- Peptide metabolism: 18, 6
- Starch and sucrose metabolism: 18, 21
- Histidine metabolism: 18, 22
- Pentose phosphate pathway: 18, 22
- Pyrimidine catabolism: 17, 21
- Biotin metabolism: 17, 11
- Purine catabolism: 17, 30
- Tryptophan metabolism: 17, 30
- Fructose and mannose metabolism: 17, 28
- Lysine metabolism: 16, 23
- Aminosugar metabolism: 16, 29
- Miscellaneous: 15, 35
- Vitamin B6 metabolism: 14, 23
- Glutathione metabolism: 14, 23
- Propanoate metabolism: 14, 36
- Alanine and aspartate metabolism: 14, 23
- Pentose and glucuronate interconversions: 13, 15
- Vitamin B12 metabolism: 13, 12
- Purine synthesis: 13, 16
- Thiamine metabolism: 13, 15
- CoA synthesis: 12, 9
- Glutamate metabolism: 12, 19
- Vitamin B2 metabolism: 12, 21
- Sulfur metabolism: 11, 17
- Tyrosine metabolism: 10, 32
- Butanoate metabolism: 9, 12
- Beta-alanine metabolism: 9, 16
- Galactose metabolism: 9, 18
- Inositol phosphate metabolism: 9, 9
- Glyoxylate and dicarboxylate metabolism: 8, 18
- Urea cycle: 8, 13
- Heme synthesis: 8, 11
- Sphingolipid metabolism: 6, 4
- Nucleotide sugar metabolism: 6, 12
- N-glycan degradation: 6, 6
- Aminobenzoate degradation: 5, 11
- Plant polysaccharide degradation: 5, 5
- Drug metabolism: 5, 1
- Cholesterol metabolism: 5, 7
- O-glycan degradation: 5, 3
- Unassigned: 5, 9
- Toluene degradation: 4, 5
- Nucleotide salvage pathway: 4, 6
- Atrazine degradation: 4, 4
- Phenylpropanoid biosynthesis: 4, 2
- Methane metabolism: 4, 2
- Vitamin A metabolism: 4, 10
- Zeatin biosynthesis: 3, 4
- Fluorobenzoate degradation: 3, 1
- Squalene and cholesterol synthesis: 3, 4
- Primary amine metabolism: 3, 4
- Bile acid metabolism: 3, 2
- Geraniol degradation: 3, 8
- Nitrogen metabolism: 3, 3
- Fatty acid biosynthesis: 3, 2
- Taurine and hypotaurine metabolism: 3, 5
- Others: 3, 4
- Selenoamino acid metabolism: 3, 11
- ROS detoxification: 3, 10
- Steroid metabolism: 2, 3
- Benzoate degradation: 2, 3
- Polyketide sugar unit biosynthesis: 2, 1
- Ascorbate and aldarate metabolism: 2, 4
- tRNA Charging: 2, 3
- Tetrahydrobiopterin metabolism: 2, 4
- Histone phosphorylation: 2, 7
- Limonene and pinene degradation: 2, 4
- CoA catabolism: 2, 3
- Isoquinoline alkaloid biosynthesis: 2, 2
- Xylene degradation: 1, 1
- Carbon fixation pathways in prokaryotes: 1, 10
- Phosphonate and phosphinate metabolism: 1, 1
- Ether lipid metabolism: 1, 1
- C5-branched dibasic acid metabolism: 1, 2
- Diphthamide synthesis: 1, 1
- Nicotine degradation: 1, 1
- Heparan sulfate degradation: 1, 1
- Glycosphingolipid metabolism: 1, 1
- Arachidonic acid metabolism: 1, 5
- Biosynthesis of siderophore group nonribosomal peptides: 1, 6
- Naphthalene degradation: 1, 2
- D-Arginine and D-ornithine metabolism: 1, 2
- Oxalate metabolism: 1, 1
- Cyanoamino acid metabolism: 1, 4
- Aminophosphonate metabolism: 1, 2
- Oxidative phosphorylation: 1, 3
- Lipoate metabolism: 1, 2
- Phosphatidylinositol phosphate metabolism: 1, 1
- Carbon fixation in photosynthetic organisms: 1, 1
- Bile acid synthesis: 1, 6